Cell Envelope Biosynthesis, Cellulose Metabolism in an organism or community that the file does not name
Subsystem of SRR9205619.asm1 (Gibbons-Lab/2021_microbiome_course_data), a genome-scale metabolic model of an organism or community that the file does not name. It holds 3 reactions and 5 genes.
The model file names no subsystems; reactions are grouped by the subsystem or pathway that their identifiers have in BiGG, VMH, KEGG or MetaCyc, so a group may be only a fragment of its pathway.

1. Cellulose synthase  UDP forming
   H2O [cytosol] + 4 UDPglucose [cytosol] → Cellulose (n=4 repeating units) [periplasm] + 4 H+ [cytosol] + 4 UDP [cytosol]
   Genes: k141_1711_1 and k141_1_1 and k141_676_3

2. Endo 1 4 D glucanase cellolose
   Cellulose (n=4 repeating units) + H2O → 2 Cellobiose  (periplasm)
   Genes: k141_2523_1

3. Beta glucosidase  periplasmic
   Cellobiose + H2O → 2 D-Glucose  (periplasm)
   Genes: k141_2917_94